EMBL GEMs Clostridium aerotolerans DSM 5434: NAD Metabolism
Organism: Clostridium aerotolerans DSM 5434
3 reactions and 3 genes.
The model file names no subsystems; reactions are grouped by the subsystem or pathway that their identifiers have in BiGG, VMH, KEGG or MetaCyc, so a group may be only a fragment of its pathway.

1. Nicotinate-mononucleotide adenylyltransferase (NADS2), EC 6.3.5.1
   ATP + Deamino-NAD+ + L-Glutamine + H2O => AMP + L-Glutamate + H+ + Nicotinamide adenine dinucleotide + Diphosphate  (cytosol)
   Genes: WP_026890918.1

2. Nicotinamide ribonucleotide phosphohydrolase (NMNHYD), EC 3.1.3.5
   H2O + NMN => Phosphate + N Ribosylnicotinamide C11H15N2O5  (cytosol)
   Genes: WP_026892839.1

3. Purine nucleoside phosphorylase (PNP), EC 2.4.2.1
   Phosphate + N Ribosylnicotinamide C11H15N2O5 <=> H+ + Nicotinamide + Alpha-D-Ribose 1-phosphate  (cytosol)
   Genes: WP_024835022.1

Genes: WP_026890918.1, WP_026892839.1, WP_024835022.1